# Cardiolipin Biosynthesis CL(a-13:0/i-14:0/i-12:0/i-17:0) (SMP0046017, PW046923)

Organism: Homo sapiens
Category: Disease

## Summary
Cardiolipin (CL) is an important component of the inner mitochondrial membrane where it constitutes about 20% of the total lipid composition. It is essential for the optimal function of numerous enzymes that are involved in mitochondrial energy metabolism. (Wikipedia) Cardiolipin biosynthesis occurs mainly in the mitochondria, but there also exists an alternative synthesis route for CDP-diacylglycerol that takes place in the endoplasmic reticulum. This second route may supplement this pathway. All membrane-localized enzymes are coloured dark green in the image. First, dihydroxyacetone phosphate (or glycerone phosphate) from glycolysis is used by the cytosolic enzyme glycerol-3-phosphate dehydrogenase [NAD(+)] to synthesize sn-glycerol 3-phosphate. Second, the mitochondrial outer membrane enzyme glycerol-3-phosphate acyltransferase esterifies an acyl-group to the sn-1 position of sn-glycerol 3-phosphate to form 1-acyl-sn-glycerol 3-phosphate (lysophosphatidic acid or LPA). Third, the enzyme 1-acyl-sn-glycerol-3-phosphate acyltransferase converts LPA into phosphatidic acid (PA or 1,2-diacyl-sn-glycerol 3-phosphate) by esterifying an acyl-group to the sn-2 position of the glycerol backbone. PA is then transferred to the inner mitochondrial membrane to continue cardiolipin synthesis. Fourth, magnesium-dependent phosphatidate cytidylyltransferase catalyzes the conversion of PA into CDP-diacylglycerol. Fifth, CDP-diacylglycerol--glycerol-3-phosphate 3-phosphatidyltransferase synthesizes phosphatidylglycerophosphate (PGP). Sixth, phosphatidylglycerophosphatase and protein-tyrosine phosphatase dephosphorylates PGP to form phosphatidylglycerol (PG). Last, cardiolipin synthase catalyzes the synthesis of cardiolipin by transferring a phosphatidyl group from a second CDP-diacylglycerol to PG. It requires a divalent metal cation cofactor. Newly synthesized cardiolipins undergo remodeling, a process carried out by the enzyme tafazzin. A mutated tafazzin gene disrupts this post-synthetic remodeling and causes Barth syndrome (BTHS), an X-linked human disease (PMID: 16973164). BTHS patients seem to lack acyl specificity and consequently, many potential cardiolipin species can exist (PMID: 16226238).

## Steps
1. NADH + Dihydroxyacetone phosphate + Hydrogen Ion => NAD + Glycerol 3-phosphate; enzyme: Glycerol-3-phosphate dehydrogenase [NAD(+)], cytoplasmic (GPD1)
2. Anteisotridecanoyl-CoA + Glycerol 3-phosphate => Coenzyme A + LPA(a-13:0/0:0); enzyme: Glycerol-3-phosphate acyltransferase 1, mitochondrial (GPAM)
3. LPA(a-13:0/0:0) + Isotetradecanoyl-CoA => Coenzyme A + PA(a-13:0/i-14:0); enzyme: 1-acyl-sn-glycerol-3-phosphate acyltransferase epsilon (AGPAT5)
4. Cytidine triphosphate + PA(a-13:0/i-14:0) => CDP-DG(a-13:0/i-14:0) + Pyrophosphate; enzyme: Phosphatidate cytidylyltransferase 2 (CDS2); EC 2.7.7.41
5. CDP-DG(a-13:0/i-14:0) + Glycerol 3-phosphate => Cytidine monophosphate + PGP(a-13:0/i-14:0); enzyme: CDP-diacylglycerol--glycerol-3-phosphate 3-phosphatidyltransferase, mitochondrial (PGS1); EC 2.7.8.5
6. Water + PGP(a-13:0/i-14:0) => PG(a-13:0/i-14:0) + Phosphate; enzyme: Phosphatidylglycerophosphatase and protein-tyrosine phosphatase 1 (PTPMT1)
7. CDP-DG(i-12:0/i-17:0) + PG(a-13:0/i-14:0) => Cytidine monophosphate + CL(a-13:0/i-14:0/i-12:0/i-17:0); enzyme: Cardiolipin synthase (CRLS1)

## Linked pathways
Glycolysis via Dihydroxyacetone phosphate

## Proteins
Phosphatidate cytidylyltransferase 2 (CDS2, O95674); Cardiolipin synthase (CRLS1, Q9UJA2); CDP-diacylglycerol--glycerol-3-phosphate 3-phosphatidyltransferase, mitochondrial (PGS1, Q32NB8); Glycerol-3-phosphate acyltransferase 1, mitochondrial (GPAM, Q9HCL2); Glycerol-3-phosphate dehydrogenase [NAD(+)], cytoplasmic (GPD1, P21695); Phosphatidylglycerophosphatase and protein-tyrosine phosphatase 1 (PTPMT1, Q8WUK0); 1-acyl-sn-glycerol-3-phosphate acyltransferase epsilon (AGPAT5, Q9NUQ2)

## Metabolites
Anteisotridecanoyl-CoA; CDP-DG(a-13:0/i-14:0); CDP-DG(i-12:0/i-17:0); CL(a-13:0/i-14:0/i-12:0/i-17:0); Coenzyme A; Cytidine monophosphate; Cytidine triphosphate; Dihydroxyacetone phosphate; Glycerol 3-phosphate; Hydrogen Ion; Isotetradecanoyl-CoA; LPA(a-13:0/0:0); NAD; NADH; PA(a-13:0/i-14:0); PG(a-13:0/i-14:0); PGP(a-13:0/i-14:0); Phosphate; Pyrophosphate; Water

## References
PMID 16678169, PMID 21173190, PMID 22409430, PMID 18238778, PMID 16460752, PMID 24549054, PMID 7772607, PMID 14702039, PMID 17974005